One subsystem of CFT073 (PaulineGHG/aucomana), a genome-scale metabolic model of an organism or community that the file does not name: 3 reactions and 3 genes.

reaction | equation | compartment | EC | gene rule | PMID
Adenylate kinase | ATP + AMP <-> 2 ADP | cytosol | - | c0594 | -
Adenylosuccinate synthetase | GTP + L-aspartate + IMP -> 2 H+ + adenylo-succinate + phosphate + GDP | cytosol | - | c5261 | -
Adenylosuccinate lyase | adenylo-succinate <-> AMP + fumarate | cytosol | - | c1510 | -

Genes: c0594, c5261, c1510

Subsystem: adenosine ribonucleotides de novo biosynthesis